One subsystem of SRR9220459.asm1 (Gibbons-Lab/2021_microbiome_course_data), a genome-scale metabolic model of an organism or community that the file does not name: 6 reactions and 3 genes.
The model file names no subsystems; reactions are grouped by the subsystem or pathway that their identifiers have in BiGG, VMH, KEGG or MetaCyc, so a group may be only a fragment of its pathway.

1. MECDPDH4E
   2-C-methyl-D-erythritol 2,4-cyclodiphosphate + Reduced ferredoxin + H+ <=> Oxidized ferredoxin + 1-hydroxy-2-methyl-2-(E)-butenyl 4-diphosphate + H2O  (cytosol)
   Genes: k141_172_19

2. 1-hydroxy-2-methyl-2-(E)-butenyl 4-diphosphate reductase (dmpp), EC 1.17.1.2
   1-hydroxy-2-methyl-2-(E)-butenyl 4-diphosphate + H+ + NADPH => Dimethylallyl diphosphate + H2O + NADP+  (cytosol)
   Genes: k141_212_8
   MetaNetX MNXR97525

3. 1-hydroxy-2-methyl-2-(E)-butenyl 4-diphosphate reductase (ipdp), EC 1.17.1.2
   1-hydroxy-2-methyl-2-(E)-butenyl 4-diphosphate + H+ + NADPH => H2O + Isopentenyl diphosphate + NADP+  (cytosol)
   Genes: k141_212_8
   MetaNetX MNXR100810

4. Geranylgeranyltranstransferase, EC 2.5.1.81
   Geranylgeranyl diphosphate + Isopentenyl diphosphate => All trans Pentaprenyl diphosphate + Diphosphate  (cytosol)
   Genes: k141_61_111
   Rhea 25694, 25695; KEGG R07475; MetaNetX MNXR100137

5. Trans pentaprenyltranstransferase, EC 2.5.1.-
   Isopentenyl diphosphate + All trans Pentaprenyl diphosphate => All trans Hexaprenyl diphosphate + Diphosphate  (cytosol)
   Rhea 22632, 22633; KEGG R05613; MetaNetX MNXR103150

6. 2C-methyl-D-erythritol 2,4 cyclodiphosphate dehydratase
   2-C-methyl-D-erythritol 2,4-cyclodiphosphate + NADPH => 1-hydroxy-2-methyl-2-(E)-butenyl 4-diphosphate + H2O + NADP+  (cytosol)
   Genes: k141_172_19
   MetaNetX MNXR101451

Subsystem: Terpenoid backbone biosynthesis